L_lactis_310 (DriesClose/Validation-PaRMMoSaHN): arsenate detoxification I
Organism: an organism or community that the file does not name
3 reactions and 27 genes.

1. ATP phosphohydrolase (protein-secreting), EC 7.1.2.2, 3.6.3.14
   H2O + ATP -> Phosphate + H+ + ADP  (cytosol)
   Genes: (MAHDIM_10025 and MAHDIM_10035) or MAHDIM_01640 or MAHDIM_01930 or MAHDIM_01935 or MAHDIM_02195 or MAHDIM_02200 or MAHDIM_04320 or MAHDIM_05785 or MAHDIM_05940 or MAHDIM_07255 or MAHDIM_07260 or MAHDIM_09680 or MAHDIM_09685 or MAHDIM_10005 or MAHDIM_10190

2. phosphate-transporting ATPase, EC 3.6.3.27, 3.A.1.7.-, 7.3.2.1
   H2O [cytosol] + ATP [cytosol] + Phosphate [extracellular space] -> 2 Phosphate [cytosol] + H+ [cytosol] + ADP [cytosol]
   Genes: MAHDIM_02140 or MAHDIM_02740 or MAHDIM_05785 or MAHDIM_06625 or MAHDIM_09680 or MAHDIM_09685 or MAHDIM_10005 or MAHDIM_10190 or MAHDIM_12715

3. ATP phosphohydrolase (ferric-ion-transporting), EC 3.6.3.30, 7.2.2.e
   H2O [cytosol] + ATP [cytosol] + fe3 [extracellular space] -> Phosphate [cytosol] + H+ [cytosol] + ADP [cytosol] + fe3 [cytosol]
   Genes: MAHDIM_00035 or MAHDIM_01935 or MAHDIM_02140 or MAHDIM_02285 or MAHDIM_02295 or MAHDIM_02740 or MAHDIM_04320 or MAHDIM_04885 or MAHDIM_06625 or MAHDIM_07500 or MAHDIM_07505 or MAHDIM_07510